The Consensus Genome-Scale Metabolic Model of Yeast (hongzhonglu/digital_cell_course), a genome-scale metabolic model of Saccharomyces cerevisiae S288C: subsystems with one or two reactions

Biotin metabolism
1. 8-amino-7-oxononanoate synthase
   H+ + L-alanine + pimeloyl-CoA => 8-amino-7-oxononanoate + CO2 + CoA  (cytoplasm)
   Evidence: PMID 16269718
   Note: model.S(601,77) curated (PR #222)
2. biotin-[acetyl-CoA-carboxylase] ligase, EC 6.3.4.-, 6.3.4.10, 6.3.4.11, 6.3.4.15, 6.3.4.9
   ATP + biotin + H+ => biotinyl-5'-AMP + diphosphate  (cytoplasm)
   Genes: BPL1
   Evidence: PMID 9688262

Fatty acid degradation
1. acetyl-CoA C-acetyltransferase, EC 2.3.1.9
   2 acetyl-CoA <=> acetoacetyl-CoA + CoA  (cytoplasm)
   Genes: ERG10
2. acetyl-CoA C-acetyltransferase, EC 2.3.1.9
   2 acetyl-CoA <=> acetoacetyl-CoA + CoA  (mitochondrion)
   Genes: ERG10

Cellular response to anaerobic conditions
1. soluble fumarate reductase, EC 1.3.1.6
   FADH2 + fumarate <=> FAD + H+ + succinate  (cytoplasm)
   Genes: FRD1
   Evidence: PMID 22672422
   Note: model.S(601,351) curated (PR #222)
2. fumarate reductase (FMN), EC 1.3.1.6
   FMNH2 + fumarate <=> FMN + H+ + succinate  (cytoplasm)
   Genes: FRD1
   Evidence: PMID 22672422, 12393208
   Note: MetaNetX ID curated (PR #220) | alternative MetaNetX ID MNXR99636 (PR #220) | model.S(601,767) curated (PR #222)

Propanoate metabolism
1. methylglyoxal synthase
   dihydroxyacetone phosphate => methylglyoxal + phosphate  (cytoplasm)

Superoxide metabolism
1. superoxide:superoxide oxidoreductase, EC 1.15.1.1
   2 H+ + 2 superoxide => hydrogen peroxide + oxygen  (mitochondrion)
   Genes: SOD2
   Note: added after new annotation (PR #142) | rxnDirection curated (PR #227)
2. superoxide:superoxide oxidoreductase, EC 1.15.1.1
   2 H+ + 2 superoxide => hydrogen peroxide + oxygen  (cytoplasm)
   Genes: SOD1
   Note: added after new annotation (PR #142) | rxnDirection curated (PR #227)

Transport [m, v]
1. Zinc transporter YKE4
   Zn(2+) [mitochondrion] <=> Zn(2+) [vacuole]
   Genes: ZRC1 or COT1
   Note: added after new annotation (PR #142)

Threonylcarbamoyladenosine metabolism
1. ATP:L-threonyl,bicarbonate adenylyltransferase, EC 2.7.7.87
   ATP + bicarbonate + L-threonine => diphosphate + H2O + L-Threonylcarbamoyladenylate  (cytoplasm)
   Genes: SUA5
   Note: added after new annotation (PR #142)

Lipoic acid metabolism
1. octanoyl-[acp]:protein N6-octanoyltransferase, EC 2.3.1.181
   octanoyl-ACP + Apoprotein <=> ACP1 + Protein N6-(octanoyl)lysine  (mitochondrion)
   Genes: LIP2
   Note: added after new annotation (PR #142)
2. lipoyl-[acp]:protein N6-lipoyltransferase, EC 2.3.1.181
   Apoprotein + Lipoyl-[acp] <=> ACP1 + Protein N6-(lipoyl)lysine  (mitochondrion)
   Genes: LIP2
   Note: added after new annotation (PR #142)

Ascorbate and aldarate metabolism
1. D-Glucuronolactone:NAD+ oxidoreductase, EC 1.2.1.3
   2 H2O + NAD + D-Glucuronolactone => 3 H+ + NADH + D-Glucarate  (cytoplasm)
   Genes: HFD1
   Note: added after new annotation (PR #142) | rxnDirection curated (PR #227)
2. 4-Trimethylammoniobutanal:NAD+ 1-oxidoreductase; 4-Trimethylammoniobutanal:NAD+ oxidoreductase, EC 1.2.1.3
   H2O + NAD + 4-Trimethylammoniobutanal <=> 2 H+ + NADH + 4-Trimethylammoniobutanoate  (cytoplasm)
   Genes: HFD1
   Note: added after new annotation (PR #142) | model.S(601,3658) curated (PR #222)

Insect hormone biosynthesis
1. farnesal:NAD+ oxidoreductase, EC 1.2.1.3
   H2O + NAD + 2-trans,6-trans-Farnesal <=> 2 H+ + NADH + Farnesoic acid  (cytoplasm)
   Genes: HFD1
   Note: added after new annotation (PR #142) | model.S(601,3668) curated (PR #222)

Glycosylphosphatidylinositol (gpi)-anchor biosynthesis
1. GPI mannosyltransferase 4 (EC 2.4.1.-) (GPI mannosyltransferase IV) (GPI-MT-IV)
   dolichyl D-mannosyl phosphate + G00149 <=> dolichyl phosphate + H+ + G00140  (endoplasmic reticulum)
   Genes: SMP3
   Note: added after new annotation (PR #142)

Taurine and hypotaurine metabolism
1. alkaline phosphatase, EC 3.1.3.-
   H2O + cysteamine S-phosphate => phosphate + cysteamine  (cytoplasm)
   Note: added after the Biolog update (PR #149); rhea:37251;cysteamine S-phosphate_P Source
2. Cysteamine:oxygen oxidoreductase, EC 1.13.11.19
   oxygen + cysteamine => H+ + hypotaurine  (cytoplasm)
   Note: added after the Biolog update (PR #149); rhea:14409;cysteamine S-phosphate_P Source